One subsystem of 657310.3 (emmamglass/PATHGENN), a genome-scale metabolic model of Enterococcus faecalis: 3 reactions and 3 genes.
The model file names no subsystems; reactions are grouped by the subsystem or pathway that their identifiers have in BiGG, VMH, KEGG or MetaCyc, so a group may be only a fragment of its pathway.
The model names genes by KEGG entries, such as efa:EF3240. These are probably homologs, not this organism's own genes.

- BIOT + ATP -> Biotinyl-5-AMP + PPi in the cytosol. Biotin:CoA ligase (AMP-forming) (EC 6.2.1.11, 6.3.4.10, 6.3.4.11), encoded by efa:EF3240 or wci:WS105_0555.
- Apo-[carboxylase] + Biotinyl-5-AMP <-> Holo-[carboxylase] + AMP + 2 H+ in the cytosol. Biotinyl-5'-AMP:apo-[carboxylase] ligase (AMP-forming) (EC 6.3.4.10, 6.3.4.11, 6.3.4.15), encoded by efa:EF3240 or wci:WS105_0555.
- 7-8-Diaminononanoate + ATP + CO2 -> Dethiobiotin + ADP + Phosphate + 3 H+ in the cytosol. 7,8-Diaminononanoate:carbon-dioxide cyclo-ligase (EC 6.3.3.3), encoded by sgl:SG1466.

Genes: efa:EF3240, wci:WS105_0555, sgl:SG1466

Subsystem: Biotin metabolism